A KEGG organism pathway
Organism: Enterobacter sp. HK169 (Prokaryotes > Bacteria > Enterobacteria > Enterobacter)
Derived from the reference map by orthology, which does not show that the pathway is active here.
Only part of this genome's gene assignments is listed here.

Reactions:
* Palmitoyl-CoA => Hexadecanoic acid. Palmitoyl-CoA + H2O <=> CoA + Hexadecanoic acid (R01274, EC 3.1.2.20). Catalysed by acyl-CoA thioesterase II: tesB (EnteroDNA1_03754).

The pathway described above: Biosynthesis of unsaturated fatty acids - Enterobacter sp. HK169
KEGG pathway enhk01040
Class: Metabolism > Lipid metabolism
